Lreu_MM2_3 (Lactobacillus_reuteri_MM41A_GEM): Cysteine Metabolism
Organism: Limosilactobacillus reuteri
4 reactions and 8 genes.
The model file names no subsystems; reactions are grouped by the subsystem or pathway that their identifiers have in BiGG, VMH, KEGG or MetaCyc, so a group may be only a fragment of its pathway.

reaction | equation | compartment | EC | gene rule | PMID
CYSSADS: L-cysteine sulfinic acid desulfurase | 3-Sulfino-L-alanine + 2 H+ => L-Alanine + Sulfur dioxide | cytosol | 4.1.1.12, 4.4.1.1 | b2810_missing or HMPREF0535_RS03925 | -
SULR: sulfite reductase (Flavodoxin) | 5 H+ + 3 Nicotinamide adenine dinucleotide phosphate - reduced + Sulfite => 3 H2O + Hydrogen sulfide + 3 Nicotinamide adenine dinucleotide phosphate | cytosol | 1.8.1.2 | HMPREF0535_RS04175 | -
CYSS: Cysteine synthase | O-Acetyl-L-serine + Hydrogen sulfide => Acetate + L-Cysteine + H+ | cytosol | 2.5.1.47, 2.5.1.65 | ((HMPREF0535_RS02270 or LLMG_RS08910_missing) or (b2421_missing or HMPREF0535_RS02270)) or HMPREF0535_RS01115 | -
CYSDS: Cysteine Desulfhydrase | L-Cysteine + H2O => Hydrogen sulfide + Ammonium + Pyruvate | cytosol | 4.4.1.1, 4.4.1.28, 4.4.1.8 | HMPREF0535_RS06070 | -